Microbial metabolism in diverse environments - Acetobacter pasteurianus IFO 3283-26 (part 2 of 2)
KEGG pathway apx01120
Organism: Acetobacter pasteurianus IFO 3283-26 (Prokaryotes > Bacteria > Alphaproteobacteria > Acetobacter)
Genes are placed on KEGG's reference pathway by orthology. The organism may not use every step.
Only part of this genome's gene assignments is listed here.

## Further reactions
Precorrin 2 <=> Sirohydrochlorin. Precorrin 2 + NAD+ <=> Sirohydrochlorin + NADH + H+ (R03947, EC 1.3.1.76). Catalysed by uroporphyrin-III C-methyltransferase / precorrin-2 dehydrogenase / sirohydrochlorin ferrochelatase: APA26_21940.
Isocitrate <=> 2-Oxoglutarate. Isocitrate + NAD+ <=> 2-Oxoglutarate + CO2 + NADH + H+ (R00709, EC 1.1.1.41). Catalysed by isocitrate dehydrogenase (NAD+): APA26_10420.
3-Phospho-D-glycerate <=> 3-Phosphonooxypyruvate. 3-Phospho-D-glycerate + NAD+ <=> 3-Phosphonooxypyruvate + NADH + H+ (R01513, EC 1.1.1.95). Catalysed by D-3-phosphoglycerate dehydrogenase / 2-oxoglutarate reductase: APA26_11910.
D-Ribose 5-phosphate <=> 5-Phospho-alpha-D-ribose 1-diphosphate. ATP + D-Ribose 5-phosphate <=> AMP + 5-Phospho-alpha-D-ribose 1-diphosphate (R01049, EC 2.7.6.1). Catalysed by ribose-phosphate pyrophosphokinase: APA26_04120.
Delta1-Piperideine-2-carboxylate <=> L-Pipecolate. L-Pipecolate + NAD+ <=> Delta1-Piperideine-2-carboxylate + NADH + H+ (R02201, EC 1.5.1.1). Catalysed by 1-piperideine-2-carboxylate/1-pyrroline-2-carboxylate reductase [NAD(P)H]: APA26_08140.
L-Serine <=> O-Acetyl-L-serine. L-Serine + Acetyl-CoA <=> O-Acetyl-L-serine + CoA (R00586, EC 2.3.1.30). Catalysed by serine O-acetyltransferase: APA26_17720.
Hydrogen sulfide + O-Acetyl-L-serine <=> Acetate + L-Cysteine. O-Acetyl-L-serine + Hydrogen sulfide <=> L-Cysteine + Acetate (R00897, EC 2.5.1.47). Catalysed by cysteine synthase: APA26_07480, APA26_22700.
L-Serine <=> 5,10-Methylenetetrahydromethanopterin. L-Serine + 5,6,7,8-Tetrahydromethanopterin <=> 5,10-Methylenetetrahydromethanopterin + Glycine + H2O (R09099, EC 2.1.2.1). Catalysed by glycine hydroxymethyltransferase: APA26_19360.
2-Phospho-D-glycerate <=> 3-Phospho-D-glycerate (R01518, EC 5.4.2.12). Catalysed by 2,3-bisphosphoglycerate-independent phosphoglycerate mutase: APA26_09840.
alpha-D-Glucose 6-phosphate <=> beta-D-Fructose 6-phosphate (R02740, EC 5.3.1.9). Catalysed by transaldolase / glucose-6-phosphate isomerase: APA26_23120.
Formate <=> CO2. Formate + NAD+ <=> H+ + CO2 + NADH (R00519, EC 1.17.1.9). Catalysed by formate dehydrogenase major subunit: APA26_14860; formate dehydrogenase iron-sulfur subunit: APA26_14850; formate dehydrogenase subunit gamma: APA26_14840.
Methylamine <=> Formaldehyde. Methylamine + H2O + 2 Amicyanin <=> Formaldehyde + Ammonia + 2 Reduced amicyanin + 2 H+ (R00606, EC 1.4.9.1). Catalysed by methylamine dehydrogenase light chain: APA26_04570; methylamine dehydrogenase heavy chain: APA26_04540.
S-(Hydroxymethyl)glutathione <=> S-Formylglutathione. S-(Hydroxymethyl)glutathione + NAD+ <=> S-Formylglutathione + NADH + H+ (R06983, EC 1.1.1.284). Catalysed by S-(hydroxymethyl)glutathione dehydrogenase / alcohol dehydrogenase: APA26_12700.
S-Formylglutathione <=> Formate. S-Formylglutathione + H2O <=> Formate + Glutathione (R00527, EC 3.1.2.12). Catalysed by S-formylglutathione hydrolase: APA26_10150.
D-Gluconic acid <=> 6-Phospho-D-gluconate. ATP + D-Gluconic acid <=> ADP + 6-Phospho-D-gluconate (R01737, EC 2.7.1.12). Catalysed by gluconokinase: APA26_23170.
L-Aspartate 4-semialdehyde <=> (2S,4S)-4-Hydroxy-2,3,4,5-tetrahydrodipicolinate. L-Aspartate 4-semialdehyde + Pyruvate <=> (2S,4S)-4-Hydroxy-2,3,4,5-tetrahydrodipicolinate + H2O (R10147, EC 4.3.3.7). Catalysed by 4-hydroxy-tetrahydrodipicolinate synthase: APA26_11860.
Xanthine <=> Urate. Xanthine + NAD+ + H2O <=> Urate + NADH + H+ (R02103, EC 1.17.1.4). Catalysed by xanthine dehydrogenase small subunit: xdhA (APA26_12900); xanthine dehydrogenase large subunit: xdhB (APA26_12890).
5-Hydroxyisourate <=> 5-Hydroxy-2-oxo-4-ureido-2,5-dihydro-1H-imidazole-5-carboxylate. 5-Hydroxyisourate + H2O <=> 5-Hydroxy-2-oxo-4-ureido-2,5-dihydro-1H-imidazole-5-carboxylate (R06601, EC 3.5.2.17). Catalysed by 5-hydroxyisourate hydrolase: APA26_12920.
(S)-Allantoin <=> Allantoate. (S)-Allantoin + H2O <=> Allantoate (R02425, EC 3.5.2.5). Catalysed by allantoinase: APA26_12940.
Urea <=> HCO3- + Ammonia. Urea + 2 H2O <=> HCO3- + 2 Ammonia (R13420, EC 3.5.1.5). Catalysed by urease subunit alpha: APA26_23440; urease subunit beta: APA26_23450; urease subunit gamma: APA26_23460.
Ammonia <=> L-Glutamine. ATP + L-Glutamate + Ammonia <=> ADP + Orthophosphate + L-Glutamine (R00253, EC 6.3.1.2). Catalysed by glutamine synthetase: APA26_06310.
Allantoate <=> (S)-Ureidoglycine. Allantoate + H2O <=> (S)-Ureidoglycine + Ammonia + CO2 (R02423, EC 3.5.3.9). Catalysed by allantoate deiminase: APA26_12830.
Urate <=> 5-Hydroxyisourate. Urate + NADH + H+ + Oxygen <=> 5-Hydroxyisourate + NAD+ + H2O (R09514, EC 1.14.13.113). Catalysed by FAD-dependent urate hydroxylase: APA26_12950.
3'-Phosphoadenylyl sulfate <=> Adenylyl sulfate. 3'-Phosphoadenylyl sulfate + H2O <=> Adenylyl sulfate + Orthophosphate (R00508, EC 3.1.3.7). Catalysed by 3'(2'), 5'-bisphosphate nucleotidase: APA26_07200.
Hydrogen sulfide <=> Polysulfide. n Hydrogen sulfide + n Quinone <=> Polysulfide + n Hydroquinone (R10152, EC 1.8.5.4). Catalysed by sulfide:quinone oxidoreductase: APA26_18520.
Thiosulfate <=> Sulfite. Thiosulfate + Cyanide ion <=> Sulfite + Thiocyanate (R01931, EC 2.8.1.1). Catalysed by thiosulfate/3-mercaptopyruvate sulfurtransferase: APA26_03780, APA26_11940.
D-Glucose 1-phosphate <=> UDP-glucose. UTP + D-Glucose 1-phosphate <=> Diphosphate + UDP-glucose (R00289, EC 2.7.7.9). Catalysed by UTP--glucose-1-phosphate uridylyltransferase: APA26_11170.
UDP-glucose <=> UDP-glucuronate. UDP-glucose + H2O + 2 NAD+ <=> UDP-glucuronate + 2 NADH + 2 H+ (R00286, EC 1.1.1.22). Catalysed by UDPglucose 6-dehydrogenase: APA26_17690.
O-Phospho-L-serine <=> L-Serine. O-Phospho-L-serine + H2O <=> L-Serine + Orthophosphate (R00582, EC 3.1.3.3). Catalysed by phosphoserine phosphatase: APA26_19290.
(R)-Lactate <=> Pyruvate. (R)-Lactate + NAD+ <=> Pyruvate + NADH + H+ (R00704, EC 1.1.1.28). Catalysed by D-lactate dehydrogenase (quinone): APA26_20440.
Ethanol <=> Acetaldehyde. Ethanol + NADP+ <=> Acetaldehyde + NADPH + H+ (R00746, EC 1.1.1.2). Catalysed by alcohol dehydrogenase (NADP+): APA26_15620.
Ethanol <=> Acetaldehyde. Ethanol + NAD+ <=> Acetaldehyde + NADH + H+ (R00754, EC 1.1.1.1). Catalysed by S-(hydroxymethyl)glutathione dehydrogenase / alcohol dehydrogenase: APA26_12700; alcohol dehydrogenase, propanol-preferring: APA26_00250, APA26_08590.
D-Fructose 1-phosphate <=> Glycerone phosphate. D-Fructose 1-phosphate <=> Glycerone phosphate + D-Glyceraldehyde (R02568, EC 4.1.2.13). Catalysed by fructose-bisphosphate aldolase, class I: APA26_02600.
D-Glucono-1,5-lactone <=> D-Gluconic acid. D-Glucono-1,5-lactone + H2O <=> D-Gluconic acid (R01519, EC 3.1.1.17). Catalysed by gluconolactonase: APA26_06170.
D-Glucose 1-phosphate <=> alpha-D-Glucose 6-phosphate (R00959, EC 5.4.2.2). Catalysed by phosphoglucomutase: APA26_15810.
Pyridoxamine <=> Pyridoxal. Pyridoxamine + H2O + Oxygen <=> Pyridoxal + Ammonia + Hydrogen peroxide (R01710, EC 1.4.3.5). Catalysed by pyridoxamine 5'-phosphate oxidase: APA26_11510.
Pyridoxine <=> Pyridoxal. Pyridoxine + Oxygen <=> Pyridoxal + Hydrogen peroxide (R01711, EC 1.4.3.5). Catalysed by pyridoxamine 5'-phosphate oxidase: APA26_11510.
L-Homoserine <=> O-Phospho-L-homoserine. ATP + L-Homoserine <=> ADP + O-Phospho-L-homoserine (R01771, EC 2.7.1.39). Catalysed by homoserine kinase type II: APA26_19760.
O-Phospho-L-homoserine <=> L-Threonine. O-Phospho-L-homoserine + H2O <=> L-Threonine + Orthophosphate (R01466, EC 4.2.3.1). Catalysed by threonine synthase: APA26_16770.
L-Threonine <=> Glycine. L-Threonine <=> Glycine + Acetaldehyde (R00751, EC 4.1.2.48). Catalysed by threonine aldolase: APA26_03700.
L-Homoserine <=> L-Aspartate 4-semialdehyde. L-Homoserine + NAD+ <=> L-Aspartate 4-semialdehyde + NADH + H+ (R01773, EC 1.1.1.3). Catalysed by homoserine dehydrogenase: APA26_21340.
L-Homoserine <=> L-Aspartate 4-semialdehyde. L-Homoserine + NADP+ <=> L-Aspartate 4-semialdehyde + NADPH + H+ (R01775, EC 1.1.1.3). Catalysed by homoserine dehydrogenase: APA26_21340.
L-Homoserine <=> O-Succinyl-L-homoserine. Succinyl-CoA + L-Homoserine <=> CoA + O-Succinyl-L-homoserine (R01777, EC 2.3.1.46). Catalysed by homoserine O-acetyltransferase/O-succinyltransferase: APA26_06370.
(S)-Lactaldehyde <=> (S)-Lactate. (S)-Lactaldehyde + NAD+ + H2O <=> (S)-Lactate + NADH + H+ (R01446, EC 1.2.1.22). Catalysed by lactaldehyde dehydrogenase / glycolaldehyde dehydrogenase: APA26_04640.
D-Mannonate <=> D-Fructuronate. D-Mannonate + NAD+ <=> D-Fructuronate + NADH + H+ (R02454, EC 1.1.1.57). Catalysed by fructuronate reductase: APA26_40070.
epsilon-Caprolactone <=> 6-Hydroxyhexanoic acid. epsilon-Caprolactone + H2O <=> 6-Hydroxyhexanoic acid (R03751, EC 3.1.1.17). Catalysed by gluconolactonase: APA26_06170.
N-Succinyl-LL-2,6-diaminoheptanedioate <=> LL-2,6-Diaminoheptanedioate. N-Succinyl-LL-2,6-diaminoheptanedioate + H2O <=> Succinate + LL-2,6-Diaminoheptanedioate (R02734, EC 3.5.1.18). Catalysed by succinyl-diaminopimelate desuccinylase: APA26_06700.
LL-2,6-Diaminoheptanedioate <=> meso-2,6-Diaminoheptanedioate (R02735, EC 5.1.1.7). Catalysed by diaminopimelate epimerase: APA26_24660.
meso-2,6-Diaminoheptanedioate <=> L-Lysine. meso-2,6-Diaminoheptanedioate <=> L-Lysine + CO2 (R00451, EC 4.1.1.20). Catalysed by diaminopimelate decarboxylase: APA26_08630.
4-Hydroxyphenylglyoxylate <=> 4-Hydroxybenzaldehyde. 4-Hydroxyphenylglyoxylate <=> 4-Hydroxybenzaldehyde + CO2 (R02672, EC 4.1.1.7). Catalysed by benzoylformate decarboxylase: APA26_03830.
O-Phospho-L-serine <=> 3-Phosphonooxypyruvate. O-Phospho-L-serine + 2-Oxoglutarate <=> 3-Phosphonooxypyruvate + L-Glutamate (R04173, EC 2.6.1.52). Catalysed by phosphoserine aminotransferase: APA26_00230.
2,3,4,5-Tetrahydrodipicolinate <=> (2S,4S)-4-Hydroxy-2,3,4,5-tetrahydrodipicolinate. 2,3,4,5-Tetrahydrodipicolinate + NAD+ + H2O <=> (2S,4S)-4-Hydroxy-2,3,4,5-tetrahydrodipicolinate + NADH + H+ (R04198, EC 1.17.1.8). Catalysed by 4-hydroxy-tetrahydrodipicolinate reductase: APA26_02920.
2,3,4,5-Tetrahydrodipicolinate <=> (2S,4S)-4-Hydroxy-2,3,4,5-tetrahydrodipicolinate. 2,3,4,5-Tetrahydrodipicolinate + NADP+ + H2O <=> (2S,4S)-4-Hydroxy-2,3,4,5-tetrahydrodipicolinate + NADPH + H+ (R04199, EC 1.17.1.8). Catalysed by 4-hydroxy-tetrahydrodipicolinate reductase: APA26_02920.
Protoanemonin <=> cis-Acetylacrylate. Protoanemonin + H2O <=> cis-Acetylacrylate (R05510, EC 3.1.1.45). Catalysed by carboxymethylenebutenolidase: APA26_17850.
2,3,4,5-Tetrahydrodipicolinate <=> N-Succinyl-2-L-amino-6-oxoheptanedioate. Succinyl-CoA + 2,3,4,5-Tetrahydrodipicolinate + H2O <=> CoA + N-Succinyl-2-L-amino-6-oxoheptanedioate (R04365, EC 2.3.1.117). Catalysed by 2,3,4,5-tetrahydropyridine-2,6-dicarboxylate N-succinyltransferase: APA26_06690.
N-Succinyl-LL-2,6-diaminoheptanedioate <=> N-Succinyl-2-L-amino-6-oxoheptanedioate. N-Succinyl-LL-2,6-diaminoheptanedioate + 2-Oxoglutarate <=> N-Succinyl-2-L-amino-6-oxoheptanedioate + L-Glutamate (R04475, EC 2.6.1.17). Catalysed by acetylornithine/N-succinyldiaminopimelate aminotransferase: APA26_07300; N-succinyldiaminopimelate aminotransferase: APA26_06290.
cis-4-Carboxymethylenebut-2-en-4-olide <=> 2-Maleylacetate. cis-4-Carboxymethylenebut-2-en-4-olide + H2O <=> 2-Maleylacetate (R03893, EC 3.1.1.45). Catalysed by carboxymethylenebutenolidase: APA26_17850.
Ethanol <=> Acetaldehyde. Ethanol + 2 Ferricytochrome c <=> 2 Ferrocytochrome c + Acetaldehyde + 2 H+ (R05198, EC 1.1.2.8). Catalysed by alcohol dehydrogenase (cytochrome c): APA26_22100.
2-Chloroethanol <=> Chloroacetaldehyde. 2-Chloroethanol + 2 Ferricytochrome c <=> Chloroacetaldehyde + 2 Ferrocytochrome c + 2 H+ (R05285, EC 1.1.2.8). Catalysed by alcohol dehydrogenase (cytochrome c): APA26_22100.
Chloroacetaldehyde <=> Chloroacetic acid. Chloroacetaldehyde + NAD+ + H2O <=> Chloroacetic acid + NADH + H+ (R05286, EC 1.2.1.3). Catalysed by aldehyde dehydrogenase (NAD+): APA26_20430.
trans-3-Chloro-2-propene-1-ol <=> trans-3-Chloroallyl aldehyde. trans-3-Chloro-2-propene-1-ol + NAD+ <=> trans-3-Chloroallyl aldehyde + NADH + H+ (R05233, EC 1.1.1.1). Catalysed by S-(hydroxymethyl)glutathione dehydrogenase / alcohol dehydrogenase: APA26_12700; alcohol dehydrogenase, propanol-preferring: APA26_00250, APA26_08590.
trans-3-Chloroallyl aldehyde <=> trans-3-Chloroacrylic acid. trans-3-Chloroallyl aldehyde + H2O <=> trans-3-Chloroacrylic acid + 2 H+ (R05237, EC 1.2.1.3). Catalysed by aldehyde dehydrogenase (NAD+): APA26_20430.
cis-3-Chloro-2-propene-1-ol <=> cis-3-Chloroallyl aldehyde. cis-3-Chloro-2-propene-1-ol + NAD+ <=> cis-3-Chloroallyl aldehyde + NADH + H+ (R05234, EC 1.1.1.1). Catalysed by S-(hydroxymethyl)glutathione dehydrogenase / alcohol dehydrogenase: APA26_12700; alcohol dehydrogenase, propanol-preferring: APA26_00250, APA26_08590.
cis-3-Chloroallyl aldehyde <=> cis-3-Chloroacrylic acid. cis-3-Chloroallyl aldehyde + H2O <=> cis-3-Chloroacrylic acid + 2 H+ (R05238, EC 1.2.1.3). Catalysed by aldehyde dehydrogenase (NAD+): APA26_20430.
Phenylacetaldehyde <=> Phenylacetic acid. Phenylacetaldehyde + NAD+ + H2O <=> Phenylacetic acid + NADH + H+ (R02536, EC 1.2.1.39). Catalysed by phenylacetaldehyde dehydrogenase: APA26_22090.
Lactoyl-CoA <=> (S)-Lactate. Lactoyl-CoA + Acetate <=> (S)-Lactate + Acetyl-CoA (R05508, EC 2.8.3.1). Catalysed by propionate CoA-transferase: APA26_05650.
cis-2-Chloro-4-carboxymethylenebut-2-en-1,4-olide <=> 2-Chloromaleylacetate. cis-2-Chloro-4-carboxymethylenebut-2-en-1,4-olide + H2O <=> 2-Chloromaleylacetate (R05511, EC 3.1.1.45). Catalysed by carboxymethylenebutenolidase: APA26_17850.
trans-4-Carboxymethylenebut-2-en-4-olide <=> 2-Maleylacetate. trans-4-Carboxymethylenebut-2-en-4-olide + H2O <=> 2-Maleylacetate (R06838, EC 3.1.1.45). Catalysed by carboxymethylenebutenolidase: APA26_17850.
Urea-1-carboxylate <=> CO2. Urea-1-carboxylate + H2O <=> 2 CO2 + 2 Ammonia (R00005, EC 3.5.1.54). Catalysed by allophanate hydrolase: APA26_14000.
2,5-Dichloro-carboxymethylenebut-2-en-4-olide <=> 2,5-Dichloro-4-oxohex-2-enedioate. 2,5-Dichloro-carboxymethylenebut-2-en-4-olide + H2O <=> 2,5-Dichloro-4-oxohex-2-enedioate (R06835, EC 3.1.1.45). Catalysed by carboxymethylenebutenolidase: APA26_17850.
1-Hydroxymethylnaphthalene <=> 1-Naphthaldehyde. 1-Hydroxymethylnaphthalene + NAD+ <=> 1-Naphthaldehyde + NADH + H+ (R06917, EC 1.1.1.1). Catalysed by S-(hydroxymethyl)glutathione dehydrogenase / alcohol dehydrogenase: APA26_12700; alcohol dehydrogenase, propanol-preferring: APA26_00250, APA26_08590.
(2-Naphthyl)methanol <=> 2-Naphthaldehyde. (2-Naphthyl)methanol + NAD+ <=> 2-Naphthaldehyde + NADH + H+ (R06927, EC 1.1.1.1). Catalysed by S-(hydroxymethyl)glutathione dehydrogenase / alcohol dehydrogenase: APA26_12700; alcohol dehydrogenase, propanol-preferring: APA26_00250, APA26_08590.
Phenylacetonitrile <=> Phenylacetic acid. Phenylacetonitrile + 2 H2O <=> Phenylacetic acid + Ammonia (R07855, EC 3.5.5.1). Catalysed by nitrilase: APA26_41660.
alpha-Oxo-benzeneacetic acid <=> Benzaldehyde. alpha-Oxo-benzeneacetic acid <=> Benzaldehyde + CO2 (R01764, EC 4.1.1.7). Catalysed by benzoylformate decarboxylase: APA26_03830.
3-Hydroxy-5-oxohexanoate <=> 3-Hydroxy-5-oxohexanoyl-CoA. 3-Hydroxy-5-oxohexanoate + Acetyl-CoA <=> 3-Hydroxy-5-oxohexanoyl-CoA + Acetate (R07832, EC 2.8.3.8). Catalysed by acetate CoA/acetoacetate CoA-transferase beta subunit: APA26_05690.
Benzonitrile <=> Benzoate. Benzonitrile + 2 H2O <=> Benzoate + Ammonia (R05591, EC 3.5.5.1). Catalysed by nitrilase: APA26_41660.
Trinitrotoluene <=> 4-Hydroxylamino-2,6-dinitrotoluene. Trinitrotoluene + 2 NADPH + 2 H+ <=> 4-Hydroxylamino-2,6-dinitrotoluene + 2 NADP+ + H2O (R08014, EC 1.-.-.-). Catalysed by nitroreductase / dihydropteridine reductase: APA26_08130.
Trinitrotoluene <=> 4-Hydroxylamino-2,6-dinitrotoluene. Trinitrotoluene + 2 NADH + 2 H+ <=> 4-Hydroxylamino-2,6-dinitrotoluene + 2 NAD+ + H2O (R08017, EC 1.-.-.-). Catalysed by nitroreductase / dihydropteridine reductase: APA26_08130.
Trinitrotoluene <=> 2-Hydroxylamino-4,6-dinitrotoluene. Trinitrotoluene + 2 NADH + 2 H+ <=> 2-Hydroxylamino-4,6-dinitrotoluene + 2 NAD+ + H2O (R08042, EC 1.-.-.-). Catalysed by nitroreductase / dihydropteridine reductase: APA26_08130.
5-Fluoromuconolactone <=> 2-Maleylacetate. 5-Fluoromuconolactone + H2O <=> 2-Maleylacetate + Hydrofluoric acid (R08120, EC 3.1.1.45). Catalysed by carboxymethylenebutenolidase: APA26_17850.
4-Fluoromuconolactone <=> 2-Maleylacetate. 4-Fluoromuconolactone + H2O <=> 2-Maleylacetate + Hydrofluoric acid (R08121, EC 3.1.1.45). Catalysed by carboxymethylenebutenolidase: APA26_17850.
2,3,5-Trichlorodienelactone <=> 2,3,5-Trichloromaleylacetate. 2,3,5-Trichlorodienelactone + H2O <=> 2,3,5-Trichloromaleylacetate (R09136, EC 3.1.1.45). Catalysed by carboxymethylenebutenolidase: APA26_17850.
3-Chloro-2-methyldienelactone <=> 3-Chloro-2-methylmaleylacetate. 3-Chloro-2-methyldienelactone + H2O <=> 3-Chloro-2-methylmaleylacetate (R09220, EC 3.1.1.45). Catalysed by carboxymethylenebutenolidase: APA26_17850.
2-Chloro-5-methyl-cis-dienelactone <=> 2-Chloro-5-methylmaleylacetate. 2-Chloro-5-methyl-cis-dienelactone + H2O <=> 2-Chloro-5-methylmaleylacetate (R09222, EC 3.1.1.45). Catalysed by carboxymethylenebutenolidase: APA26_17850.
Ethanol <=> Acetaldehyde. Ethanol + Ubiquinone <=> Acetaldehyde + Ubiquinol (R09479, EC 1.1.5.5). Catalysed by alcohol dehydrogenase (quinone), dehydrogenase subunit: APA26_00870; alcohol dehydrogenase (quinone), cytochrome c subunit: APA26_00860.
Methanesulfonic acid <=> Sulfite. Methanesulfonic acid + Reduced FMN + Oxygen <=> FMN + Sulfite + H2O + Formaldehyde (R10206, EC 1.14.14.34, 1.14.14.5). Catalysed by alkanesulfonate monooxygenase: APA26_14160.
Oxamate <=> Ammonia + Oxalate. Oxamate + H2O <=> Oxalate + Ammonia (R11617, EC 3.5.1.126). Catalysed by oxamate amidohydrolase: APA26_12980.
Guanidine <=> Carboxyguanidine. ATP + Guanidine + HCO3- <=> ADP + Orthophosphate + Carboxyguanidine (R13626, EC 6.3.4.26). Catalysed by urea/guanidine carboxylase: APA26_13990.
Carboxyguanidine <=> Urea-1-carboxylate. Carboxyguanidine + H2O <=> Urea-1-carboxylate + Ammonia (R13628, EC 3.5.1.140). Catalysed by carboxyguanidine deiminase: APA26_13970.

## Other genes on the map
APA26_03610: methylisocitrate lyase [K03417; EC 4.1.3.30]
APA26_26000: ferredoxin [K04755]

## Modules complete in this genome
Pentose phosphate pathway (Pentose phosphate cycle) (M00004)
Pentose phosphate pathway, oxidative phase, glucose-6P => ribulose-5P (M00006)
Pentose phosphate pathway, non-oxidative phase, fructose-6P => ribose-5P (M00007)
Assimilatory sulfate reduction, sulfate => H2S (M00176)
Nicotinate degradation, nicotinate => fumarate (M00622)
Phosphate acetyltransferase-acetate kinase pathway, acetyl-CoA => acetate (M00579)
CAM (Crassulacean acid metabolism), light (M00169)
Methylcitrate cycle (M00982)
